One subsystem of EMBL GEMs Bacillus mycoides ATCC 6462, a genome-scale metabolic model of Bacillus mycoides ATCC 6462: 7 reactions and 9 genes.
The model file names no subsystems; reactions are grouped by the subsystem or pathway that their identifiers have in BiGG, VMH, KEGG or MetaCyc, so a group may be only a fragment of its pathway.

1. 3-hydroxyacyl-CoA dehydratase (3-hydroxyisobutyryl-CoA) (mitochondria), EC 4.2.1.17
   H2O + 2-Methylprop-2-enoyl-CoA -> (S)-3-Hydroxyisobutyryl-CoA  (cytosol)

2. 2 Methylprop 2 enoyl CoA  2 Methylbut 2 enoyl CoA, EC 4.2.1.17
   H2O + Trans-2-Methylbut-2-enoyl-CoA <-> (S)-3-Hydroxy-2-methylbutyryl-CoA  (cytosol)
   Genes: WP_002017012.1 or WP_002088868.1

3. 3 hydroxyacyl CoA dehydrogenase  2 Methylacetoacetyl CoA, EC 1.1.1.35
   NAD+ + (S)-3-Hydroxy-2-methylbutyryl-CoA <-> H+ + NADH + 2-Methyl-3-acetoacetyl-CoA  (cytosol)
   Genes: WP_002184714.1

4. 2-Methylacetyl-CoA thiolase, EC 2.3.1.9
   CoA + 2-Methyl-3-acetoacetyl-CoA -> Acetyl-CoA + Propanoyl-CoA  (cytosol)
   Genes: WP_001206332.1 or WP_002111558.1

5. 2-oxoisovalerate dehydrogenase (acylating; 4-methyl-2-oxopentaoate), EC 1.2.1.25
   4-Methyl-2-oxopentanoate + CoA + NAD+ -> CO2 + NADH + Isovaleryl-CoA  (cytosol)
   Genes: WP_000290070.1 and WP_002015090.1 and WP_002167697.1 and WP_002184993.1

6. 2-oxoisovalerate dehydrogenase (acylating; 3-methyl-2-oxobutanoate), EC 1.2.1.25
   3-Methyl-2-oxobutanoate + CoA + NAD+ -> CO2 + NADH + Isobutyryl-CoA  (cytosol)
   Genes: WP_000290070.1 and WP_002015090.1 and WP_002167697.1 and WP_002184993.1

7. 2-oxoisovalerate dehydrogenase (acylating; 3-methyl-2-oxopentanoate), EC 1.2.1.25
   (S)-3-Methyl-2-oxopentanoate + CoA + NAD+ -> CO2 + NADH + 2-Methylbutanoyl-CoA  (cytosol)
   Genes: WP_000290070.1 and WP_002015090.1 and WP_002167697.1 and WP_002184993.1

Subsystem: Valine, leucine and isoleucine degradation